One subsystem of Genome-scale model of Yarrowia lipolytica W29 (yhong075-sketch/iyali26_gem), a genome-scale metabolic model of Yarrowia lipolytica: 3 reactions and 3 genes.

- NAD + coenzyme A + 2-oxoadipic acid + 2 H+_p+1 => NADH + carbon dioxide + glutaryl-CoA in the mitochondria. 2-oxoadipate dehydrogenase (EC 1.3.8.6), encoded by COBRAProtein984 [YALI1F31153g].
- H2O + crotonoyl-CoA <=> (S)-3-hydroxybutanoyl-CoA in the mitochondria. crotonyl-CoA hydratase (EC 4.2.1.17), encoded by YALI1_B14044g [YALI1B14044g].
- NAD + (S)-3-hydroxybutanoyl-CoA => NADH + acetoacetyl-CoA in the mitochondria. (S)-3-Hydroxybutanoyl-CoA oxidoreductase (EC 1.1.1.35, 1.1.1.211, 1.1.1.178), encoded by YALI1_C12024g [YALI1C12024g].

Subsystem: Lysine degradation